Lysine biosynthesis in Porphyromonas gingivalis
Subsystem of 837.83 (emmamglass/PATHGENN), a genome-scale metabolic model of Porphyromonas gingivalis. It holds 9 reactions and 10 genes.
The model file names no subsystems; reactions are grouped by the subsystem or pathway that their identifiers have in BiGG, VMH, KEGG or MetaCyc, so a group may be only a fragment of its pathway.
Identifiers like pgi:PG_2002 are KEGG genes, often of other species, which seem to stand in for this genome's matching genes.

- tetrahydrodipicolinate + NAD <=> Dihydrodipicolinate + NADH + H+ in the cytosol. (S)-2,3,4,5-tetrahydropyridine-2,6-dicarboxylate:NAD(P)+ oxidoreductase (EC 1.3.1.26), encoded by pgi:PG_2002.
- NADP + tetrahydrodipicolinate <=> NADPH + H+ + Dihydrodipicolinate in the cytosol. (S)-2,3,4,5-tetrahydropyridine-2,6-dicarboxylate:NAD(P)+ oxidoreductase (EC 1.3.1.26), encoded by pgi:PG_2002.
- N-Succinyl-L-2,6-diaminopimelate + H2O <=> Succinate + LL-2,6-Diaminopimelate in the cytosol. N-Succinyl-LL-2,6-diaminoheptanedioate amidohydrolase (EC 3.5.1.18), encoded by sda:GGS_0373.
- meso-2,6-Diaminopimelate + H+ => L-Lysine + CO2 in the cytosol. DAP-decarboxylase (EC 4.1.1.20), encoded by pgi:PG_2188.
- Saccharopine + H2O + NAD <=> NADH + 2-Oxoglutarate + L-Lysine + H+ in the cytosol. N6-(L-1,3-Dicarboxypropyl)-L-Lysine:Nad+ Oxidoreductase (L-Lysine-Forming) (EC 1.5.1.7), encoded by pgi:PG_0677.
- L-2-Aminoadipate + 2-Oxoglutarate <=> 2-Oxoadipate + L-Glutamate in the cytosol. 2-Aminoadipic Aminotransferase (EC 2.6.1.39), encoded by has:Halsa_2304.
- H2O + NADP + meso-2,6-Diaminopimelate <=> L-2-Amino-6-oxopimelate + NADPH + NH3 + H+ in the cytosol. meso-2,6-diaminoheptanedioate:NADP+ oxidoreductase (deaminating) (EC 1.4.1.16), encoded by pgi:PG_0806.
- ATP + meso-2,6-Diaminopimelate + UDP-N-acetylmuramoyl-L-alanyl-D-glutamate => UDP-N-acetylmuramoyl-L-alanyl-D-gamma-glutamyl-meso-2-6-diaminopimelate + ADP + Phosphate + H+ in the cytosol. Udp-N-Acetylmuramoyl-L-Alanyl-D-Glutamate:(L)-Meso-2,6-Diaminoheptanedioate Gamma-Ligase (Adp-Forming) (EC 6.3.2.13), encoded by pgi:PG_0576.
- Ala-Ala + UDP-N-acetylmuramoyl-L-alanyl-D-gamma-glutamyl-meso-2-6-diaminopimelate + ATP <=> UDP-N-acetylmuramoyl-L-alanyl-D-glutamyl-6-carboxy-L-lysyl-D-alanyl- D-alanine + ADP + Phosphate + H+ in the cytosol. UDP-N-acetylmuramoyl-L-alanyl-D-glutamyl-meso-2,6-diaminopimeloyl-D-alanyl-D-alanine synthetase (EC 6.3.2.10, 6.3.2.15), encoded by hmo:HM1_1592 or pgt:PGTDC60_1102 or net:Neut_0908.